One subsystem of Path2Models BMID000000140413, a genome-scale metabolic model of Pirellula staleyi (strain ATCC 27377 / DSM 6068 / ICPB 4128): 38 reactions and 26 genes.
The model assigns no subsystems; reactions are grouped by the KEGG pathway of their KEGG reaction, so a group may be only a fragment of its pathway. Arrows are two-way because the pipeline did not curate directions.

- L-argininium(1+) + fumarate(2-) <-> (N(omega)-L-arginino)succinate(1-) in the intracellular. 2-(Nomega-L-arginino)succinate arginine-lyase (fumarate-forming) (EC 4.3.2.1), encoded by Psta_0383.
- H(+) + diphosphate(3-) + AMP + (N(omega)-L-arginino)succinate(1-) <-> L-citrulline zwitterion + ATP + L-aspartate(1-) in the intracellular. L-Citrulline:L-aspartate ligase (AMP-forming) (EC 6.3.4.5), encoded by Psta_3843.
- H(+) + L-citrulline zwitterion + phosphate <-> L-ornithinium(1+) + carbamoyl phosphate(2-) in the intracellular. Carbamoyl-phosphate:L-ornithine carbamoyltransferase (EC 2.1.3.3), encoded by Psta_2679.
- H2O + N(2)-acetyl-L-ornithine zwitterion <-> L-ornithinium(1+) + acetate in the intracellular. N2-Acetyl-L-ornithine amidohydrolase (EC 3.5.1.14, 3.5.1.16), encoded by Psta_1795 or Psta_3163.
- L-ornithinium(1+) + N-acetyl-L-glutamate(2-) <-> N(2)-acetyl-L-ornithine zwitterion + L-glutamate in the intracellular. N2-Acetyl-L-ornithine:L-glutamate N-acetyltransferase (EC 2.3.1.35), encoded by Psta_3163 or Psta_1795.
- H2O + NAD(+) + L-glutamate <-> H(+) + NADH(2-) + NH4(+) + 2-oxoglutarate in the intracellular. L-glutamate:NAD+ oxidoreductase (deaminating) (EC 1.4.1.2, 1.4.1.3, 1.4.1.4), encoded by Psta_4026 or Psta_0199 or Psta_0200 or Psta_3019 or Psta_4235.
- H2O + NADP(+) + L-glutamate <-> H(+) + NH4(+) + 2-oxoglutarate + NADPH in the intracellular. L-Glutamate:NADP+ oxidoreductase (deaminating) (EC 1.4.1.13, 1.4.1.2, 1.4.1.3, 1.4.1.4), encoded by Psta_4026 or Psta_0199 or Psta_0200 or Psta_3019 or Psta_4235.
- 2-oxoglutarate + 4-hydroxy-L-glutamate(1-) <-> L-glutamate + D-4-hydroxy-2-oxoglutarate in the intracellular. L-erythro-4-hydroxyglutamate:2-oxoglutarate aminotransferase (EC 2.6.1.1, 2.6.1.23), encoded by Psta_3019 or Psta_4235.
- pyruvate + glyoxylate <-> D-4-hydroxy-2-oxoglutarate in the intracellular. D-4-Hydroxy-2-oxoglutarate glyoxylate-lyase (EC 4.1.1.3, 4.1.2.14, 4.1.3.16), encoded by Psta_4168.
- 4-hydroxy-L-glutamate(1-) + oxaloacetate <-> D-4-hydroxy-2-oxoglutarate + D-aspartate(1-) in the intracellular. D-Aspartate:2-oxoglutarate aminotransferase (EC 2.6.1.21), encoded by Psta_3019 or Psta_4235.
- H(+) + L-glutamine zwitterion + ADP + phosphate <-> NH4(+) + ATP + L-glutamate in the intracellular. L-Glutamate:ammonia ligase (ADP-forming) (EC 6.3.1.2), encoded by Psta_1753 or Psta_1754.
- 2 H2O + (S)-1-pyrroline-5-carboxylate + NAD(+) <-> H(+) + NADH(2-) + L-glutamate in the intracellular. (S)-1-pyrroline-5-carboxylate:NAD+ oxidoreductase (EC 1.5.1.-, 1.5.1.12), encoded by Psta_0870.
- 2 H2O + (S)-1-pyrroline-5-carboxylate + NADP(+) <-> H(+) + NADPH + L-glutamate in the intracellular. (S)-1-pyrroline-5-carboxylate:NADP+ oxidoreductase (EC 1.5.1.12), encoded by Psta_0870.
- H(+) + CoA + N-acetyl-L-glutamate(2-) <-> acetyl-CoA(4-) + L-glutamate in the intracellular. acetyl-CoA:L-glutamate N-acetyltransferase (EC 2.1.4.1, 2.3.1.1), encoded by Psta_3163.
- H2O + L-glutamic 5-semialdehyde zwitterion + NAD(+) <-> 2 H(+) + NADH(2-) + L-glutamate in the intracellular. L-Glutamate 5-semialdehyde:NAD+ oxidoreductase (EC 1.5.1.12), encoded by Psta_0870.
- ATP + L-glutamate <-> L-gamma-glutamyl phosphate(2-) + ADP in the intracellular. ATP:L-glutamate 5-phosphotransferase (EC 2.7.2.11), encoded by Psta_0520.
- H(+) + L-gamma-glutamyl phosphate(2-) + NADPH <-> L-glutamic 5-semialdehyde zwitterion + NADP(+) + phosphate in the intracellular. L-glutamate-5-semialdehyde:NADP+ 5-oxidoreductase (phosphorylating) (EC 1.2.1.41), encoded by Psta_3777.
- H(+) + N-acetyl-L-gamma-glutamyl phosphate(3-) + NADPH <-> 2-acetamido-5-oxopentanoate + NADP(+) + phosphate in the intracellular. N-acetyl-L-glutamate-5-semialdehyde:NADP+ 5-oxidoreductase (phosphrylating) (EC 1.2.1.38), encoded by Psta_3162.
- 2 H(+) + (S)-1-pyrroline-5-carboxylate + NADPH <-> L-proline + NADP(+) in the intracellular. L-Proline:NADP+ 5-oxidoreductase (EC 1.5.1.2), encoded by Psta_3130 or Psta_0870.
- H(+) + H(+) + NADPH + 1-pyrroline-3-hydroxy-5-carboxylate <-> NADP(+) + trans-4-hydroxy-L-proline zwitterion in the intracellular. trans-4-Hydroxy-L-proline:NADP+ 5-oxidoreductase (EC 1.5.1.12, 1.5.1.2), encoded by Psta_3130.
- H(+) + H(+) + NADH(2-) + 1-pyrroline-3-hydroxy-5-carboxylate <-> NAD(+) + trans-4-hydroxy-L-proline zwitterion in the intracellular. trans-4-Hydroxy-L-proline:NAD+ 5-oxidoreductase (EC 1.5.1.12, 1.5.1.2), encoded by Psta_3130.
- cis-4-hydroxy-D-proline zwitterion <-> trans-4-hydroxy-L-proline zwitterion in the intracellular. trans-4-Hydroxy-L-proline 2-epimerase (EC 5.1.1.8), encoded by Psta_1257.
- H(+) + FADH2 + 1-pyrroline-3-hydroxy-5-carboxylate <-> trans-4-hydroxy-L-proline zwitterion + FAD in the intracellular. trans-4-Hydroxy-L-proline:(acceptor) oxidoreductase (EC 1.5.-.-, 1.5.1.12, 1.5.99.8), encoded by Psta_3130.
- H(+) + H(+) + NADH(2-) + (S)-1-pyrroline-5-carboxylate <-> L-proline + NAD(+) in the intracellular. L-Proline:NAD+ 5-oxidoreductase (EC 1.5.1.2, 1.5.99.8), encoded by Psta_3130 or Psta_0870.
- 2 H2O + NAD(+) + 1-pyrroline-3-hydroxy-5-carboxylate <-> H(+) + NADH(2-) + 4-hydroxy-L-glutamate(1-) in the intracellular. L-1-Pyrroline-3-hydroxy-5-carboxylate:NAD+ oxidoreductase (EC 1.5.1.-, 1.5.1.12), encoded by Psta_0870.
- 2 H2O + NADP(+) + 1-pyrroline-3-hydroxy-5-carboxylate <-> H(+) + 4-hydroxy-L-glutamate(1-) + NADPH in the intracellular. L-1-Pyrroline-3-hydroxy-5-carboxylate:NADP+ oxidoreductase (EC 1.5.1.12), encoded by Psta_0870.
- H2O + L-4-hydroxyglutamate semialdehyde + NAD(+) <-> 2 H(+) + NADH(2-) + 4-hydroxy-L-glutamate(1-) in the intracellular. L-erythro-4-Hydroxyglutamate:NAD+ oxidoreductase (EC 1.5.1.12, 1.5.99.8), encoded by Psta_0870.
- H2O + 4-ammoniobutanal + NAD(+) <-> 2 H(+) + NADH(2-) + 4-aminobutanoate in the intracellular. 4-aminobutanal:NAD+ 1-oxidoreductase (EC 1.2.1.-, 1.2.1.19, 1.2.1.3), encoded by Psta_1855 or Psta_2398.
- H2O + 4-ammoniobutanal + NADP(+) <-> 2 H(+) + 4-aminobutanoate + NADPH in the intracellular. 4-Aminobutyraldehyde:NAD+ oxidoreductase (EC 1.2.1.3), encoded by Psta_1855 or Psta_2398.
- 2 H(+) + NADH(2-) + 4-acetamidobutanoate <-> 4-acetamidobutanal + H2O + NAD(+) in the intracellular. N4-Acetylaminobutanal:NAD+ oxidoreductase (EC 1.2.1.3), encoded by Psta_1855 or Psta_2398.
- H(+) + AH2 + (S)-1-pyrroline-5-carboxylate <-> L-proline + an oxidized electron acceptor in the intracellular. L-proline:(acceptor) oxidoreductase (EC 1.5.99.8), encoded by Psta_0870 or Psta_3130.
- H2O + L-glutamine zwitterion <-> NH4(+) + L-glutamate in the intracellular. L-Glutamine amidohydrolase (EC 1.4.1.13, 1.4.7.1, 3.5.1.2, 3.5.1.38, 4.3.3.6, 6.3.5.4, 6.3.5.5), encoded by Psta_1753 or Psta_1754.
- H2O + agmatinium(2+) <-> N-carbamoylputrescinium(1+) + NH4(+) in the intracellular. Agmatine iminohydrolase (EC 3.5.3.12), encoded by Psta_2477.
- 2 H(+) + N-carbamoylputrescinium(1+) + H2O <-> putrescine + CO(2) + NH4(+) in the intracellular. N-Carbamoylputrescine amidohydrolase (EC 3.5.1.53), encoded by Psta_2478.
- H(+) + L-argininium(1+) <-> CO(2) + agmatinium(2+) in the intracellular. L-arginine carboxy-lyase (agmatine-forming) (EC 4.1.1.19), encoded by Psta_1856.
- H2O + N-acetyl-L-citrullinate <-> L-citrulline zwitterion + acetate in the intracellular. N-acetyl-L-citrulline amidohydrolase (EC 3.5.1.16, 3.5.1.-), encoded by Psta_1795.
- ATP + N-acetyl-L-glutamate(2-) <-> N-acetyl-L-gamma-glutamyl phosphate(3-) + ADP in the intracellular. ATP:N-acetyl-L-glutamate 5-phosphotransferase (EC 2.7.2.8), encoded by Psta_2677.
- creatinine + H2O <-> creatine zwitterion in the intracellular. Creatinine amidohydrolase (EC 3.5.2.10), encoded by Psta_1670.

Subsystem: Arginine and proline metabolism